One subsystem of NceranaeBRL01 (maureencarey/paradigm), a genome-scale metabolic model of an organism or community that the file does not name: 4 reactions.
The model file names no subsystems; reactions are grouped by the subsystem or pathway that their identifiers have in BiGG, VMH, KEGG or MetaCyc, so a group may be only a fragment of its pathway.

reaction | equation | compartment | EC | gene rule | PMID
Aspartate transaminase | 2-Oxoglutarate + L-Cysteine + H+ -> L-Glutamate + Mercaptopyruvate | cytosol | - | - | -
Citramalate synthase | Acetyl-CoA + H2O + Pyruvate -> Citramalate + Coenzyme A + H+ | cytosol | - | - | -
Citramalate dehydratase | Citramalate -> Citraconate + H2O | cytosol | - | - | -
3-methylmalate hydratase | Citraconate + H2O -> D-erythro-3-Methylmalate | cytosol | 4.2.1.35 | - | -

Subsystem: Amino Acid Metabolism